One subsystem of SRR9205933.asm1 (Gibbons-Lab/2021_microbiome_course_data), a genome-scale metabolic model of an organism or community that the file does not name: 3 reactions and 2 genes.
The model file names no subsystems; reactions are grouped by the subsystem or pathway that their identifiers have in BiGG, VMH, KEGG or MetaCyc, so a group may be only a fragment of its pathway.

1. Acetolactate synthase (step 2)
   2-(alpha-Hydroxyethyl)thiamine diphosphate + Pyruvate -> (S)-2-Acetolactate + Thiamine diphosphate  (cytosol)
   Genes: k141_69_58

2. Ketol-acid reductoisomerase
   (S)-2-Aceto-2-hydroxybutanoate -> (R)-3-Hydroxy-3-methyl-2-oxopentanoate  (cytosol)
   Genes: k141_69_61

3. Ketol-acid reductoisomerase, (R)-2,3-Dihydroxy-3-methylpentanoate forming
   (R)-3-Hydroxy-3-methyl-2-oxopentanoate + H+ + Nicotinamide adenine dinucleotide phosphate - reduced -> (R)-2,3-Dihydroxy-3-methylpentanoate + Nicotinamide adenine dinucleotide phosphate  (cytosol)
   Genes: k141_69_61

Genes: k141_69_58, k141_69_61

Subsystem: Amino acid metabolism: Valine, Leucine and Isoleucine biosynthesis